Lipopolysaccharide biosynthesis in an organism or community that the file does not name
Subsystem of bin17.fa_assembly.RAST.mdl (vicru93/Community-scale-metabolic-modelling-in-AD), a genome-scale metabolic model of an organism or community that the file does not name. It holds 12 reactions and 3 genes.
The model file names no subsystems; reactions are grouped by the subsystem or pathway that their identifiers have in BiGG, VMH, KEGG or MetaCyc, so a group may be only a fragment of its pathway.

reaction | equation | compartment | EC | gene rule | PMID
(R)-3-Hydroxytetradecanoly-[acyl-carrier-protein]:UDP-N-acetyl-glucosamine 3-O-(3-hydroxytetradecanoyl)transferase | UDP-N-acetylglucosamine + H+ + HMA → UDP-3-O-(beta-hydroxymyristoyl)-N-acetylglucosamine + ACP | cytosol | 2.3.1.129 | bin17.fa_assembly.RAST.CDS.1366 and bin17.fa_assembly.RAST.CDS.1366_mRNA | -
UDP-3-O-[(3R)-3-hydroxymyristoyl]-N-acetylglucosamine amidohydrolase | H2O + UDP-3-O-(beta-hydroxymyristoyl)-N-acetylglucosamine ⇌ Acetate + UDP-3-O-(beta-hydroxymyristoyl)-D-glucosamine | cytosol | 3.5.1.108 | bin17.fa_assembly.RAST.CDS.786 | -
(3R)-3-hydroxymyristoyl-[acyl-carrier protein]:UDP-3-O-[(3R)-3-hydroxymyristoyl]-alpha-D-glucosamine N-acetyltransferase | UDP-3-O-(beta-hydroxymyristoyl)-D-glucosamine + HMA → UDP-2,3-bis(3-hydroxytetradecanoyl)glucosamine + ACP | cytosol | 2.3.1.191 | - | -
UDP-2,3-bis(3-hydroxytetradecanoyl)glucosamine:2,3-bis-(3-hydroxytetradecanoyl)-alpha-D-glucosaminyl-1-phosphate 2,3-bis(3-hydroxytetradecanoyl)-glucosaminyltransferase | UDP-2,3-bis(3-hydroxytetradecanoyl)glucosamine + Lipid X → UDP + Lipid A disaccharide | cytosol | 2.4.1.182 | - | -
ATP:2,3,2',3'-tetrakis(3-hydroxytetradecanoyl)-D-glucosaminyl-beta-D-1,6-glucosaminyl-alpha-phosphate 4-O'-phosphotransferase | Lipid A disaccharide + ATP → Lipid IV(A) + ADP + H+ | cytosol | 2.7.1.130 | - | -
CMP-3-deoxy-D-manno-oct-2-ulosonate:lipid IVA 3-deoxy-D-manno-oct-2-ulosonate transferase | CMP-KDO + Lipid IV(A) → CMP + H+ + KDO-lipid IV(A) | cytosol | 2.4.99.12 | - | -
CMP-3-deoxy-D-manno-oct-2-ulosonate:(KDO)-lipid IVA 3-deoxy-D-manno-oct-2-ulosonate transferase | KDO-lipid IV(A) + CMP-KDO → CMP + H+ + kdo2-lipid iva | cytosol | 2.4.99.13 | - | -
Endotoxin Synthesis (lauroyl transferase) | kdo2-lipid iva + Dodecanoyl-ACP → Lauroyl-KDO2-lipid IV(A) + ACP | cytosol | 2.3.1.-, 2.3.1.241 | - | -
UDP-2,3-bis[(3R)-3-hydroxymyristoyl]-alpha-D-glucosamine 2,3-bis[(3R)-3-hydroxymyristoyl]-beta-D-glucosaminyl 1-phosphate phosphohydrolase | H2O + UDP-2,3-bis(3-hydroxytetradecanoyl)glucosamine → 2 H+ + UMP + Lipid X | cytosol | 3.6.1.54 | - | -
phosphoenolpyruvate:D-arabinose-5-phosphate C-(1-carboxyvinyl)transferase (phosphate-hydrolysing, 2-carboxy-2-oxoethyl-forming) | H2O + Phosphoenolpyruvate + D-Arabinose5-phosphate → 3-Deoxy-D-manno-octulosonate8-phosphate + Phosphate | cytosol | 4.1.2.16, 2.5.1.55 | - | -
3-Deoxy-D-manno-octulosonate-8-phosphate 8-phosphohydrolase | H2O + 3-Deoxy-D-manno-octulosonate8-phosphate → KDO + Phosphate | cytosol | 3.1.3.45 | - | -
CTP:3-deoxy-D-manno-octulosonate cytidylyltransferase | CTP + KDO → CMP-KDO + PPi + H+ | cytosol | 2.7.7.38 | - | -

Genes: bin17.fa_assembly.RAST.CDS.786, bin17.fa_assembly.RAST.CDS.1366, bin17.fa_assembly.RAST.CDS.1366_mRNA